Reactions with no subsystem in Clostridium botulinum (strain Langeland / NCTC 10281 / Type F) (part 4 of 5)
Subsystem of Path2Models BMID000000140662, a genome-scale metabolic model of Clostridium botulinum (strain Langeland / NCTC 10281 / Type F). It holds 623 reactions and 405 genes.

- diphosphate(3-) + AMP + linoleoyl-CoA(4-) ⇌ CoA + linoleate + ATP in the intracellular. MNXR2015_i (EC 6.2.1.3), encoded by MetaCyc_GJIE_2612_MONOMER.
- a biotinylated [BCCP monomer] + diphosphate(3-) + AMP ⇌ a [biotin-carboxyl-carrier protein monomer] + ATP + biotin in the intracellular. MNXR20176_i (EC 6.3.4.15), encoded by MetaCyc_GJIE_1181_MONOMER.
- a 2-methyl branched 2,3,4-saturated fatty acid: + CoA + ATP ⇌ a 2-methyl branched 2,3,4-saturated fatty acyl-CoA: + diphosphate(3-) + AMP in the intracellular. RXN66-483, encoded by MetaCyc_GJIE_2612_MONOMER.
- caprate + CoA + ATP ⇌ diphosphate(3-) + AMP + decanoyl-CoA in the intracellular. MNXR1994_i (EC 6.2.1.3), encoded by MetaCyc_GJIE_2612_MONOMER.
- an oxidized electron-transfer flavoprotein + decanoyl-CoA ⇌ a reduced electron-transfer flavoprotein + trans-dec-2-enoyl-CoA in the intracellular. MNXR63112_i (EC 1.3.8.7), encoded by MetaCyc_GJIE_2211_MONOMER or MetaCyc_GJIE_2859_MONOMER or MetaCyc_GJIE_3423_MONOMER.
- an oxidized electron-transfer flavoprotein + 2-methylbutanoyl-CoA ⇌ a reduced electron-transfer flavoprotein + 2-methylbut-2-enoyl-CoA in the intracellular. MNXR36760_i (EC 1.3.8.5), no gene assigned.
- an oxidized electron-transfer flavoprotein + a medium-chain 2,3,4-saturated fatty acyl CoA ⇌ a reduced electron-transfer flavoprotein + a medium-chain trans-2,3-dehydroacyl-CoA in the intracellular. MNXR62459_i (EC 1.3.8.7), encoded by MetaCyc_GJIE_2211_MONOMER or MetaCyc_GJIE_2859_MONOMER or MetaCyc_GJIE_3423_MONOMER.
- an oxidized electron-transfer flavoprotein + a short-chain 2,3,4-saturated fatty acyl CoA ⇌ a reduced electron-transfer flavoprotein + a short-chain trans-2,3-dehydroacyl-CoA in the intracellular. MNXR62994_i (EC 1.3.8.1), encoded by MetaCyc_GJIE_3304_MONOMER.
- crotonoyl-CoA(4-) + a reduced electron-transfer flavoprotein ⇌ an oxidized electron-transfer flavoprotein + butanoyl-CoA in the intracellular. MNXR20180_i (EC 1.3.8.1), no gene assigned.
- an oxidized electron-transfer flavoprotein + a 2,3,4-saturated fatty acyl CoA ⇌ a reduced electron-transfer flavoprotein + a trans-2-enoyl-CoA in the intracellular. MNXR61857_i (EC 1.3.8.-), encoded by MetaCyc_GJIE_2211_MONOMER or MetaCyc_GJIE_2859_MONOMER or MetaCyc_GJIE_3423_MONOMER.
- a cis-3-enoyl-CoA ⇌ a trans-2-enoyl-CoA in the intracellular. MNXR20332_i (EC 5.3.3.8), no gene assigned.
- diphosphate(3-) + AMP + eicosapentaenoyl-CoA ⇌ CoA + all-cis-5,8,11,14,17-icosapentaenoate + ATP in the intracellular. MNXR62726_i (EC 6.2.1.3), encoded by MetaCyc_GJIE_2612_MONOMER.
- diphosphate(3-) + AMP + α-linolenoyl-CoA ⇌ CoA + ATP + alpha-linolenate in the intracellular. MNXR55347_i (EC 6.2.1.3), encoded by MetaCyc_GJIE_2612_MONOMER.
- diphosphate(3-) + AMP + octanoyl-CoA(4-) ⇌ CoA + ATP + octanoate in the intracellular. MNXR2041_i (EC 6.2.1.2, 6.2.1.3), encoded by MetaCyc_GJIE_2612_MONOMER.
- ATP + messenger RNA ⇌ diphosphate(3-) + messenger RNA in the intracellular. MNXR62071_i (EC 2.7.7.19), encoded by MetaCyc_GJIE_2334_MONOMER.
- H(+) + diphosphate(3-) + GTP ⇌ H(+) + guanosine 3'-diphosphate 5'-triphosphate + H2O in the intracellular. MNXR63945_i (EC 3.1.7.2), encoded by MetaCyc_GJIE_3084_MONOMER.
- diphosphate(3-) + AMP + MONOMER0-4166 + phosphate ⇌ carbamoyl phosphate(2-) + EG10487-MONOMER + ATP in the intracellular. MNXR24304_i (EC 2.1.3.-), encoded by MetaCyc_GJIE_1807_MONOMER.
- carbamoyl phosphate(2-) + L-canaline ⇌ O-ureidohomoserine + phosphate in the intracellular. MNXR23556_i (EC 2.1.3.-), encoded by MetaCyc_GJIE_2905_MONOMER.
- H(+) + canavaninosuccinate + diphosphate(3-) + AMP ⇌ O-ureidohomoserine + ATP + L-aspartate(1-) in the intracellular. MNXR20784_i (EC 6.3.4.5), encoded by MetaCyc_GJIE_2702_MONOMER.
- ATP + L-aspartate(1-) + cyanophycin primer ⇌ ADP + phosphate + cyanophycin primer-L-aspartate in the intracellular. MNXR62985_i (EC 6.3.2.29), encoded by MetaCyc_GJIE_156_MONOMER.
- ATP + L-argininium(1+) + cyanophycin primer-L-aspartate ⇌ ADP + cyanophycin macromolecule + phosphate in the intracellular. MNXR62986_i (EC 6.3.2.30), encoded by MetaCyc_GJIE_156_MONOMER.
- H2O + cyanophycin macromolecule ⇌ beta-L-aspartyl-L-arginine in the intracellular. MNXR61758_i (EC 3.4.15.6), encoded by MetaCyc_GJIE_155_MONOMER.
- ADP + cyanophycin macromolecule + phosphate ⇌ [cyanophycin]-L-aspartate + ATP + L-argininium(1+) in the intracellular. MNXR61844_i (EC 6.3.2.30), encoded by MetaCyc_GJIE_156_MONOMER.
- ATP + L-aspartate(1-) + cyanophycin macromolecule ⇌ [cyanophycin]-L-aspartate + ADP + phosphate in the intracellular. MNXR61843_i (EC 6.3.2.29), encoded by MetaCyc_GJIE_156_MONOMER.
- an L-amino acid + L-aspartate(1-) ⇌ a dipetide with aspartate at N-terminal + H2O in the intracellular. MNXR36924_i (EC 3.4.13.21), encoded by MetaCyc_GJIE_1281_MONOMER or MetaCyc_GJIE_3481_MONOMER.
- diphosphate(3-) + AMP + a (R)-2-hydroxy straight chain 2,3,4-saturated fatty acyl CoA ⇌ CoA + ATP + a (R)-2-hydroxy straight chain 2,3,4-saturated fatty acid in the intracellular. MNXR64146_i (EC 6.2.1.-), no gene assigned.
- Dimethylallyl diphosphate + polynucleotide ⇌ diphosphate(3-) + a tRNA containing N6-dimethylallyladenosine in the intracellular. MNXR63935_i (EC 2.5.1.75), encoded by MetaCyc_GJIE_1769_MONOMER.
- diphosphate(3-) + RNA ⇌ RNA + ribonucleoside triphosphate in the intracellular. MNXR14612_i (EC 2.7.7.48, 2.7.7.6), encoded by MetaCyc_GJIE_2539_MONOMER or MetaCyc_GJIE_3599_MONOMER or MetaCyc_GJIE_3635_MONOMER or MetaCyc_GJIE_3636_MONOMER.
- RNA + ribonucleoside diphosphate ⇌ RNA + phosphate in the intracellular. MNXR17217_i (EC 2.7.7.56, 2.7.7.8), encoded by MetaCyc_GJIE_2437_MONOMER.
- RNA + H2O ⇌ a 3' phosphooligonucleotide + nucleoside 3'-phosphate in the intracellular. MNXR61660_i (EC 3.1.27.1, 3.1.27.5), encoded by MetaCyc_GJIE_3009_MONOMER.
- thioredoxin + ribonucleoside triphosphate ⇌ thioredoxin disulfide + H2O + 2'-deoxyribonucleoside triphosphate in the intracellular. 2'-Deoxyribonucleoside triphosphate:oxydized-thioredoxin 2'-oxidoreductase (EC 1.17.4.2), encoded by MetaCyc_GJIE_130_MONOMER or MetaCyc_GJIE_131_MONOMER.
- 2'-deoxyribonucleoside triphosphate + DNA ⇌ diphosphate(3-) + DNA in the intracellular. Deoxynucleoside triphosphate:DNA deoxynucleotidyltransferase (EC 2.7.7.31, 2.7.7.49, 2.7.7.7), encoded by MetaCyc_GJIE_94_MONOMER or MetaCyc_GJIE_310_MONOMER or MetaCyc_GJIE_1727_MONOMER or MetaCyc_GJIE_2_MONOMER or MetaCyc_GJIE_45_MONOMER or MetaCyc_GJIE_2403_MONOMER or MetaCyc_GJIE_2448_MONOMER or MetaCyc_GJIE_2831_MONOMER or MetaCyc_GJIE_2986_MONOMER or MetaCyc_GJIE_3034_MONOMER or MetaCyc_GJIE_3523_MONOMER.
- H2O + a RNA-DNA hybrid ⇌ DNA + a nucleoside monophosphate in the intracellular. MNXR61655_i (EC 3.1.26.4), encoded by MetaCyc_GJIE_458_MONOMER or MetaCyc_GJIE_2466_MONOMER.
- RNase R degradation substrate RNA: + H2O ⇌ a nucleoside monophosphate + a diribonucleotide: in the intracellular. RXN0-7023, encoded by MetaCyc_GJIE_277_MONOMER.
- H2O + single-stranded DNA ⇌ a single-stranded oligodeoxyribonucleotide + a nucleoside monophosphate in the intracellular. MNXR61637_i (EC 3.1.11.6), encoded by MetaCyc_GJIE_1923_MONOMER or MetaCyc_GJIE_1924_MONOMER.
- DNA ⇌ DNA + a nucleoside monophosphate in the intracellular. MNXR36846_i (EC 3.1.11.2), encoded by MetaCyc_GJIE_1540_MONOMER.
- a tRNA precursor with a 5' extension and a short 3' extension ⇌ a tRNA precursor with a 5' extension + a nucleoside monophosphate in the intracellular. MNXR38001_i (EC 3.1.13.5), no gene assigned.
- a tRNA precursor with a 5' extension ⇌ a single-stranded RNA + an uncharged tRNA in the intracellular. MNXR24308_i (EC 3.1.26.5), encoded by MetaCyc_GJIE_3009_MONOMER or MetaCyc_GJIE_3837_MONOMER.
- RNase III mRNA processing substrate ⇌ RNase III processing product mRNA + 2 a single-stranded RNA in the intracellular. MNXR19663_i (EC 3.1.26.3), encoded by MetaCyc_GJIE_3009_MONOMER or MetaCyc_GJIE_2480_MONOMER.
- a tRNA precursor with a 5' extension and a short 3' extension ⇌ a single-stranded RNA + a tRNA precursor with a short 3' extension in the intracellular. MNXR19665_i (EC 3.1.26.5), encoded by MetaCyc_GJIE_3009_MONOMER or MetaCyc_GJIE_3837_MONOMER.
- RNase E mRNA processing substrate ⇌ RNase E processing product mRNA + a single-stranded RNA in the intracellular. MNXR24321_i (EC 3.1.26.12), encoded by MetaCyc_GJIE_3009_MONOMER.
- RNase E degradation substrate mRNA ⇌ a single-stranded RNA in the intracellular. MNXR19661_i (EC 3.1.26.12), encoded by MetaCyc_GJIE_3009_MONOMER.
- 5S rRNA + 2 a single-stranded RNA ⇌ 9S rRNA in the intracellular. MNXR24322_i (EC 3.1.26.12), encoded by MetaCyc_GJIE_3009_MONOMER.
- RNase G degradation substrate mRNA ⇌ 2 a single-stranded RNA in the intracellular. MNXR24323_i (EC 3.1.26.12), encoded by MetaCyc_GJIE_3009_MONOMER.
- a tRNA precursor with a short 3' extension ⇌ an uncharged tRNA + a nucleoside monophosphate in the intracellular. MNXR38002_i (EC 3.1.13.5), no gene assigned.
- ribonucleoside diphosphate + an uncharged tRNA ⇌ a tRNA precursor with a short 3' extension + phosphate in the intracellular. MNXR38000_i (EC 2.7.7.56), no gene assigned.
- a tRNA precursor with a 5' extension and a long 3' trailer ⇌ a tRNA precursor with a 5' extension + a nucleoside monophosphate in the intracellular. MNXR37944_i (EC 3.1.13.1), encoded by MetaCyc_GJIE_277_MONOMER.
- ribonucleoside diphosphate + a tRNA precursor with a 5' extension ⇌ a tRNA precursor with a 5' extension and a short 3' extension + phosphate in the intracellular. MNXR37999_i (EC 2.7.7.56), no gene assigned.
- a polycistronic tRNA precursor ⇌ a tRNA precursor with a 5' extension and a short 3' extension + a polycistronic tRNA precursor in the intracellular. MNXR24313_i (EC 3.1.26.12), encoded by MetaCyc_GJIE_3009_MONOMER.
- a tRNA precursor with a 5' extension and a long 3' trailer ⇌ a tRNA precursor with a 5' extension and a short 3' extension + a nucleoside monophosphate in the intracellular. MNXR37998_i (EC 3.1.13.1), encoded by MetaCyc_GJIE_3009_MONOMER.
- a nucleoside monophosphate ⇌ RNase II degradation substrate mRNA in the intracellular. MNXR36848_i (EC 3.1.13.1), encoded by MetaCyc_GJIE_3009_MONOMER.
- a polycistronic tRNA precursor ⇌ a polycistronic tRNA precursor + a tRNA precursor with a 5' extension and a long 3' trailer in the intracellular. MNXR24306_i (EC 3.1.26.12), encoded by MetaCyc_GJIE_3009_MONOMER.
- DNA + an alkylated nucleobase ⇌ an alkylated DNA + H2O in the intracellular. MNXR61738_i (EC 3.2.2.21), encoded by MetaCyc_GJIE_1325_MONOMER.
- DNA + NAD(+) + (deoxynucleotides)(m) ⇌ AMP + beta-nicotinamide D-ribonucleotide + (deoxynucleotides)(m) in the intracellular. MNXR61938_i (EC 6.5.1.2), encoded by MetaCyc_GJIE_3406_MONOMER.
- 2 H(+) + diphosphate(3-) + AMP + a [tRNAIle2]-2-lysidine34 ⇌ a [tRNAIle2]-cytidine34 + ATP + L-lysinium(1+) in the intracellular. MNXR63196_i (EC 6.3.4.19), encoded by MetaCyc_GJIE_3692_MONOMER.
- 2 diphosphate(3-) + c-di-GMP(2-) ⇌ 2 GTP in the intracellular. GTP:GTP guanylyltransferase (EC 2.7.7.65), encoded by MetaCyc_GJIE_128_MONOMER or MetaCyc_GJIE_385_MONOMER or MetaCyc_GJIE_1357_MONOMER or MetaCyc_GJIE_1441_MONOMER or MetaCyc_GJIE_2049_MONOMER or MetaCyc_GJIE_3502_MONOMER.
- diphosphate(3-) + CMP-N-acyl-beta-neuraminate ⇌ N-acylneuraminate + CTP(3-) in the intracellular. CTP:N-acylneuraminate cytidylyltransferase (EC 2.7.7.43), encoded by MetaCyc_GJIE_2737_MONOMER.
- H(+) + diphosphate(3-) + CMP-N-acetyl-beta-neuraminate ⇌ CTP(3-) + N-acetylneuraminate in the intracellular. MNXR63849_i (EC 2.7.7.43), encoded by MetaCyc_GJIE_2737_MONOMER.
- H(+) + thioredoxin disulfide + HSO(3)(-) + hydrogen sulfide ⇌ thioredoxin + trioxidosulfanidosulfate(1-) in the intracellular. MNXR63944_i (EC 2.8.1.-), encoded by MetaCyc_GJIE_1203_MONOMER or MetaCyc_GJIE_2645_MONOMER.
- thioredoxin + a protein-L-methionine-(R)-S-oxide ⇌ thioredoxin disulfide + H2O + L-methionine zwitterion in the intracellular. MNXR61474_i (EC 1.8.4.12), encoded by MetaCyc_GJIE_2302_MONOMER.
- thioredoxin + L-methionine (S)-S-oxide zwitterion ⇌ thioredoxin disulfide + H2O + L-methionine zwitterion in the intracellular. L-methionine:thioredoxin-disulfide S-oxidoreductase (EC 1.8.4.11, 1.8.4.13), encoded by MetaCyc_GJIE_1464_MONOMER.
- thioredoxin + a protein-L-methionine-(S)-S-oxide ⇌ thioredoxin disulfide + H2O + L-methionine zwitterion in the intracellular. MNXR63596_i (EC 1.8.4.11), encoded by MetaCyc_GJIE_1963_MONOMER.
- H2O + a protein with N-terminal methionine ⇌ L-methionine zwitterion + a peptide in the intracellular. MNXR61744_i (EC 3.4.11.18), encoded by MetaCyc_GJIE_3606_MONOMER or MetaCyc_GJIE_3753_MONOMER.
- H2O + a peptide with a leader sequence ⇌ a leader sequence + a peptide in the intracellular. MNXR61786_i (EC 3.4.21.89), encoded by MetaCyc_GJIE_633_MONOMER or MetaCyc_GJIE_2468_MONOMER.
- protein polypeptide chain ⇌ a peptide in the intracellular. MNXR61742_i (EC 3.4.11.15, 3.4.11.20, 3.4.11.21, 3.4.11.3, 3.4.11.6, 3.4.18.1, 3.4.21.-, 3.4.21.1, 3.4.21.10, 3.4.21.100, 3.4.21.102, 3.4.21.103, 3.4.21.106, 3.4.21.107, 3.4.21.108, 3.4.21.109, 3.4.21.112, 3.4.21.117, 3.4.21.118, 3.4.21.12, 3.4.21.19, 3.4.21.2, 3.4.21.20, 3.4.21.25, 3.4.21.26, 3.4.21.3, 3.4.21.34, 3.4.21.35, 3.4.21.36, 3.4.21.37, 3.4.21.39, 3.4.21.4, 3.4.21.48, 3.4.21.49, 3.4.21.50, 3.4.21.53, 3.4.21.57, 3.4.21.59, 3.4.21.61, 3.4.21.62, 3.4.21.63, 3.4.21.64, 3.4.21.65, 3.4.21.66, 3.4.21.67, 3.4.21.70, 3.4.21.71, 3.4.21.76, 3.4.21.78, 3.4.21.79, 3.4.21.80, 3.4.21.81, 3.4.21.82, 3.4.21.90, 3.4.21.91, 3.4.21.92, 3.4.21.93, 3.4.21.94, 3.4.21.96, 3.4.21.97, 3.4.21.99, 3.4.22.1, 3.4.22.10, 3.4.22.15, 3.4.22.16, 3.4.22.2, 3.4.22.25, 3.4.22.27, 3.4.22.3, 3.4.22.30, 3.4.22.31, 3.4.22.32, 3.4.22.33, 3.4.22.34, 3.4.22.35, 3.4.22.37, 3.4.22.38, 3.4.22.39, 3.4.22.41, 3.4.22.42, 3.4.22.43, 3.4.22.44, 3.4.22.46, 3.4.22.47, 3.4.22.48, 3.4.22.50, 3.4.22.51, 3.4.22.52, 3.4.22.6, 3.4.22.67, 3.4.22.7, 3.4.22.8, 3.4.23.1, 3.4.23.12, 3.4.23.16, 3.4.23.18, 3.4.23.19, 3.4.23.2, 3.4.23.20, 3.4.23.21, 3.4.23.22, 3.4.23.23, 3.4.23.24, 3.4.23.25, 3.4.23.26, 3.4.23.28, 3.4.23.29, 3.4.23.3, 3.4.23.30, 3.4.23.31, 3.4.23.32, 3.4.23.34, 3.4.23.40, 3.4.23.41, 3.4.23.42, 3.4.23.44, 3.4.23.47, 3.4.23.49, 3.4.23.5, 3.4.24.1, 3.4.24.11, 3.4.24.12, 3.4.24.15, 3.4.24.17, 3.4.24.18, 3.4.24.20, 3.4.24.21, 3.4.24.22, 3.4.24.23, 3.4.24.24, 3.4.24.25, 3.4.24.26, 3.4.24.27, 3.4.24.28, 3.4.24.29, 3.4.24.30, 3.4.24.31, 3.4.24.33, 3.4.24.34, 3.4.24.35, 3.4.24.36, 3.4.24.37, 3.4.24.38, 3.4.24.39, 3.4.24.40, 3.4.24.41, 3.4.24.42, 3.4.24.43, 3.4.24.44, 3.4.24.45, 3.4.24.46, 3.4.24.47, 3.4.24.48, 3.4.24.49, 3.4.24.50, 3.4.24.51, 3.4.24.52, 3.4.24.53, 3.4.24.54, 3.4.24.6, 3.4.24.60, 3.4.24.61, 3.4.24.62, 3.4.24.63, 3.4.24.65, 3.4.24.66, 3.4.24.67, 3.4.24.69, 3.4.24.72, 3.4.24.73, 3.4.24.74, 3.4.24.78, 3.4.24.81, 3.4.24.83, 3.4.24.85, 3.4.25.1, 5.3.4.1), encoded by MetaCyc_GJIE_827_MONOMER or MetaCyc_GJIE_828_MONOMER or MetaCyc_GJIE_1959_MONOMER or MetaCyc_GJIE_3718_MONOMER or MetaCyc_GJIE_1873_MONOMER or MetaCyc_GJIE_3235_MONOMER or MetaCyc_GJIE_2433_MONOMER or MetaCyc_GJIE_3336_MONOMER or MetaCyc_GJIE_1507_MONOMER or MetaCyc_GJIE_3333_MONOMER.
- L-proline + a peptide ⇌ a L-prolyl peptide + H2O in the intracellular. MNXR61747_i (EC 3.4.11.5), encoded by MetaCyc_GJIE_2071_MONOMER.
- H2O + a peptide ⇌ an L-amino acid + a peptide in the intracellular. MNXR61739_i (EC 3.4.11.1, 3.4.11.14, 3.4.11.16, 3.4.11.9, 3.4.16.5, 3.4.17.1, 3.4.17.18, 3.4.17.19), encoded by MetaCyc_GJIE_599_MONOMER or MetaCyc_GJIE_2634_MONOMER or MetaCyc_GJIE_2808_MONOMER or MetaCyc_GJIE_3476_MONOMER.
- L-proline + an L-amino acid ⇌ a dipeptide with proline at carboxy terminal + H2O in the intracellular. MNXR36926_i (EC 3.4.13.9), encoded by MetaCyc_GJIE_2070_MONOMER.
- H2O + tripeptide ⇌ an L-amino acid + dipeptide in the intracellular. MNXR61746_i (EC 3.4.11.4), encoded by MetaCyc_GJIE_503_MONOMER.
- aspartate(1-) + an L-amino acid ⇌ β-aspartyl dipeptide + H2O in the intracellular. MNXR37938_i (EC 3.4.19.-), encoded by MetaCyc_GJIE_3582_MONOMER.
- H2O + protein polypeptide chain ⇌ an L-amino acid + a peptide in the intracellular. MNXR61741_i (EC 3.4.11.-, 3.4.11.13, 3.4.11.22, 3.4.11.23), encoded by MetaCyc_GJIE_2634_MONOMER or MetaCyc_GJIE_2808_MONOMER or MetaCyc_GJIE_3476_MONOMER.
- a peptide + L-glutamate ⇌ a L-glutamyl peptide + H2O in the intracellular. MNXR61748_i (EC 3.4.11.7), encoded by MetaCyc_GJIE_258_MONOMER.
- a peptide ⇌ a collagen in the intracellular. MNXR61805_i (EC 3.4.24.3, 3.4.24.7), encoded by MetaCyc_GJIE_1674_MONOMER.
- H2O + peptidoglycan ⇌ N-acetylmuramate + a peptide in the intracellular. MNXR61806_i (EC 3.4.24.32, 3.5.1.28), encoded by MetaCyc_GJIE_432_MONOMER or MetaCyc_GJIE_1397_MONOMER or MetaCyc_GJIE_2359_MONOMER or MetaCyc_GJIE_3135_MONOMER or MetaCyc_GJIE_3136_MONOMER or MetaCyc_GJIE_3218_MONOMER or MetaCyc_GJIE_1493_MONOMER or MetaCyc_GJIE_1852_MONOMER or MetaCyc_GJIE_3590_MONOMER.
- H2O + protein polypeptide chain ⇌ a peptide in the intracellular. MNXR61807_i (EC 3.4.24.-, 3.4.24.55, 3.4.24.76, 3.4.24.77), encoded by MetaCyc_GJIE_3718_MONOMER.
- oligopeptide ⇌ a peptide in the intracellular. MNXR61783_i (EC 3.4.21.83, 3.4.24.16, 3.4.24.70), encoded by MetaCyc_GJIE_3718_MONOMER.
- H2O + a O-sialoglycoprotein ⇌ a peptide in the intracellular. MNXR61809_i (EC 3.4.24.57), encoded by MetaCyc_GJIE_3459_MONOMER.
- thioredoxin + alkyl hydroperoxide ⇌ thioredoxin disulfide + H2O + a primary alcohol in the intracellular. MNXR63926_i (EC 1.11.1.15), encoded by MetaCyc_GJIE_560_MONOMER.
- a primary alcohol + phosphate ⇌ phosphate monoester (0) + H2O in the intracellular. phosphate-monoester phosphohydrolase (EC 3.1.3.1, 3.1.3.2), encoded by MetaCyc_GJIE_278_MONOMER.
- H2O + glycerol 1-phosphodiester ⇌ H(+) + sn-glycerol 3-phosphate(2-) + a primary alcohol in the intracellular. Glycerophosphodiester glycerophosphohydrolase (EC 3.1.4.46), encoded by MetaCyc_GJIE_1250_MONOMER or MetaCyc_GJIE_2946_MONOMER or MetaCyc_GJIE_3316_MONOMER.
- hexadecanedioyl-CoA: C37H60N7O19P3S + sn-glycerol 3-phosphate(2-) ⇌ CoA + 1-C16:0-DCA-2-LPA: C19H35O9P in the intracellular. RXN-13805, encoded by MetaCyc_GJIE_2482_MONOMER.
- H(+) + ADP + 3-(3-sn-phosphatidyl)-sn-glycerol 1-phosphate ⇌ ATP + sn-glycerol 3-phosphate(2-) in the intracellular. MNXR63889_i, encoded by MetaCyc_GJIE_245_MONOMER.
- sn-glycerol 1-phosphate(2-) + a diacylglycerol prolipoprotein ⇌ a prolipoprotein + sn-glycerol 3-phosphate(2-) in the intracellular. MNXR63856_i, encoded by MetaCyc_GJIE_3313_MONOMER.
- a prolipoprotein + H2O ⇌ a cleaved lipoprotein signal peptide + lipoprotein in the intracellular. MNXR61799_i (EC 3.4.23.36), encoded by MetaCyc_GJIE_1536_MONOMER.
- thioredoxin ⇌ thioredoxin disulfide + 2 e(-) in the intracellular. MNXR64198_i, no gene assigned.
- thioredoxin + ribonucleoside diphosphate ⇌ thioredoxin disulfide + H2O + 2'-deoxyribonucleoside diphosphate in the intracellular. 2'-Deoxyribonucleoside diphosphate:oxidized-thioredoxin 2'-oxidoreductase (EC 1.17.4.1), encoded by MetaCyc_GJIE_2827_MONOMER or MetaCyc_GJIE_2828_MONOMER.
- H(+) + thioredoxin + glycine + phosphate ⇌ thioredoxin disulfide + NH4(+) + H2O + acetyl phosphate(2-) in the intracellular. acetyl-phosphate ammonia:thioredoxin disulfide oxidoreductase(glycine-forming) (EC 1.21.4.2), encoded by MetaCyc_GJIE_1318_MONOMER or MetaCyc_GJIE_1319_MONOMER or MetaCyc_GJIE_1322_MONOMER or MetaCyc_GJIE_1323_MONOMER or MetaCyc_GJIE_1324_MONOMER.
- H2O + a [protein]-L-arginine ⇌ NH4(+) + a [protein]-L-citrulline in the intracellular. MNXR49349_i (EC 3.5.3.15), encoded by MetaCyc_GJIE_955_MONOMER.
- alpha-aminobutyric acid + H2O ⇌ 2-oxobutanoate + NH4(+) + 2 H(+) in the intracellular. RXN-14033, encoded by MetaCyc_GJIE_40_MONOMER.
- N-acetylmuramoyl-L-alanyl-D-isoglutaminyl-N-(β-D-asparatyl)-L-lysyl-D-alanine-diphosphoundecaprenyl-N-acetylglucosamine + NH4(+) ⇌ N-acetylmuramoyl-L-alanyl-D-isoglutaminyl-N-(β-D-asparaginyl)-L-lysyl-D-alanine-diphosphoundecaprenyl-N-acetylglucosamine + H2O in the intracellular. MNXR21402_i, no gene assigned.
- H(+) + a peptidoglycan dimer (tetrapeptide) + Undecaprenyl diphosphate ⇌ 2 N-acetylmuramoyl-L-alanyl-D-isoglutaminyl-N-(β-D-asparaginyl)-L-lysyl-D-alanine-diphosphoundecaprenyl-N-acetylglucosamine in the intracellular. MNXR62355_i (EC 2.4.1.129), no gene assigned.
- H(+) + N-acetylmuramoyl-L-alanyl-D-glutamyl-L-lysyl-D-alanine-diphosphoundecaprenyl-N-acetylglucosamine + NH4(+) ⇌ H(+) + N-acetylmuramoyl-L-alanyl-D-isoglutaminyl-L-lysyl-D-alanyl-diphosphoundecaprenyl-N-acetylglucosamine + H2O in the intracellular. MNXR21404_i, no gene assigned.
- H(+) + N-acetylmuramoyl-L-alanyl-D-isoglutaminyl-N-(β-D-asparatyl)-L-lysyl-D-alanine-diphosphoundecaprenyl-N-acetylglucosamine + ADP + phosphate ⇌ N-acetylmuramoyl-L-alanyl-D-isoglutaminyl-L-lysyl-D-alanyl-diphosphoundecaprenyl-N-acetylglucosamine + ATP + D-aspartate(1-) in the intracellular. MNXR21403_i (EC 6.3.1.12), no gene assigned.
- H2O + 4-aminoimidazole ⇌ 2 H(+) + NH4(+) + 4-imidazolone in the intracellular. MNXR37249_i (EC 3.5.4.8), no gene assigned.
- H(+) + H2O + 4-imidazolone ⇌ N-formimidoylglycine zwitterion in the intracellular. MNXR37275_i (EC 3.5.2.-), no gene assigned.
- H(+) + NH4(+) ⇌ NH4(+) in the intracellular. MNXR24226_i, no gene assigned.
- H(+) + 3-amino-L-alanine + H2O ⇌ 2 NH4(+) + pyruvate in the intracellular. 2,3-diaminopropanoate ammonia-lyase (adding water; pyruvate-forming) (EC 4.3.1.15), encoded by MetaCyc_GJIE_2908_MONOMER.
- H(+) + pyridoxal 5'-phosphate + 4 H2O + phosphate ⇌ NH4(+) + D-glyceraldehyde 3-phosphate + D-ribose 5-phosphate in the intracellular. pyridoxal 5'-phosphate synthase (glutamine hydrolyzing) (EC 4.3.3.6), encoded by MetaCyc_GJIE_2814_MONOMER.
- H(+) + pyridoxal 5'-phosphate + 3 H2O + L-glutamate + phosphate ⇌ L-glutamine zwitterion + D-glyceraldehyde 3-phosphate + D-ribose 5-phosphate in the intracellular. pyridoxal 5'-phosphate synthase (glutamine hydrolyzing) (EC 4.3.3.6), encoded by MetaCyc_GJIE_2814_MONOMER.
- H(+) + pyruvate ⇌ CO(2) + acetaldehyde in the intracellular. pyruvate carboxy-lyase (acetaldehyde-forming) (EC 4.1.1.1, 4.1.1.7, 4.1.1.72, 4.1.1.74, 4.1.1.82), encoded by MetaCyc_GJIE_919_MONOMER or MetaCyc_GJIE_2948_MONOMER.
- 2 H(+) + L-2-amino-3-oxobutanoate ⇌ ammonioacetone + CO(2) in the intracellular. R03758 (EC 1.1.1.103), no gene assigned.
- H(+) + a 2-oxocarboxylate ⇌ CO(2) + aldehyde in the intracellular. 2-oxo-acid carboxy-lyase (aldehyde-forming) (EC 4.1.1.1), encoded by MetaCyc_GJIE_919_MONOMER or MetaCyc_GJIE_2948_MONOMER.
- 5'-chloro-5'-deoxyadenosine + phosphate ⇌ 5-chloro-5-deoxyribose 1-phosphate + adenine in the intracellular. MNXR21667_i (EC 2.4.2.1), encoded by MetaCyc_GJIE_1841_MONOMER.
- 5'-deoxy-5'-fluoroadenosine + phosphate ⇌ 5-fluoro-5-deoxy-D-ribose-1-phosphate + adenine in the intracellular. MNXR21687_i (EC 2.4.2.1), encoded by MetaCyc_GJIE_1841_MONOMER.
- H(+) + queuine + a guanine34 in tRNA ⇌ guanine + queuosine at position 34 of a tRNA in the intracellular. MNXR62085_i (EC 2.4.2.29), encoded by MetaCyc_GJIE_3093_MONOMER.
- an epoxyqueuosine34 in tRNA ⇌ queuosine at position 34 of a tRNA in the intracellular. MNXR49556_i, encoded by MetaCyc_GJIE_252_MONOMER.
- H(+) + S-adenosyl-L-homocysteine + tRNA containing 5-methylaminomethyl-2-thiouridylate ⇌ S-adenosyl-L-methionine + a tRNA containing 5-aminomethyl-2-thiouridine in the intracellular. S-adenosyl-L-methionine:tRNA 5-methylaminomethyl-2-thiouridine methyltransferase (EC 2.1.1.61), encoded by MetaCyc_GJIE_1243_MONOMER or MetaCyc_GJIE_2926_MONOMER.
- H(+) + NADH(2-) + L-sorbopyranose ⇌ L-iditol + NAD(+) in the intracellular. L-iditol:NAD+ 2-oxidoreductase (EC 1.1.1.14), encoded by MetaCyc_GJIE_3566_MONOMER.
- H(+) + 2-iminoacetate + hydrogen peroxide ⇌ glycine + dioxygen in the intracellular. MNXR22261_i (EC 1.4.3.19), encoded by MetaCyc_GJIE_1135_MONOMER.
- glycine + benzaldehyde ⇌ L-threo-3-phenylserine zwitterion in the intracellular. L-threo-3-Phenylserine benzaldehyde-lyase (glycine-forming) (EC 4.1.2.26), encoded by MetaCyc_GJIE_2254_MONOMER.
- sucrose + 3'-phospho-L-histidine ⇌ a [protein]-L-histidine + sugar phosphate in the intracellular. MNXR61610_i (EC 2.7.1.69), encoded by MetaCyc_GJIE_710_MONOMER or MetaCyc_GJIE_938_MONOMER or MetaCyc_GJIE_1398_MONOMER or MetaCyc_GJIE_1421_MONOMER or MetaCyc_GJIE_2028_MONOMER or MetaCyc_GJIE_2033_MONOMER or MetaCyc_GJIE_2855_MONOMER or MetaCyc_GJIE_2867_MONOMER or MetaCyc_GJIE_3562_MONOMER or MetaCyc_GJIE_3564_MONOMER.